De Novo Triacylglycerol Biosynthesis TG(24:1(15Z)/16:1(9Z)/22:6(4Z,7Z,10Z,13Z,16Z,19Z)) (SMP0023893, PW024768)

Organism: Homo sapiens
Category: Metabolic

Description:
A triglyceride (TG, triacylglycerol, TAG, or triacylglyceride) is an ester derived from glycerol and three fatty acids. Triglycerides are the main constituents of body fat in humans and other animals, as well as vegetable fat. They are also present in the blood to enable the bidirectional transference of adipose fat and blood glucose from the liver, and are a major component of human skin oils. (Wikipedia) De novo biosynthesis of triglycerides is also known as the phosphatidic acid pathway, and it is mainly associated with the liver and adipose tissue. All membrane-localized enzymes are coloured dark green in the image. First, dihydroxyacetone phosphate (or glycerone phosphate) from glycolysis is used by the cytosolic enzyme glycerol-3-phosphate dehydrogenase [NAD(+)] to synthesize sn-glycerol 3-phosphate. Second, the mitochondrial outer membrane enzyme glycerol-3-phosphate acyltransferase esterifies an acyl-group to the sn-1 position of sn-glycerol 3-phosphate to form 1-acyl-sn-glycerol 3-phosphate (lysophosphatidic acid or LPA). The next three steps are localized to the endoplasmic reticulum membrane. The enzyme 1-acyl-sn-glycerol-3-phosphate acyltransferase converts LPA into phosphatidic acid (1,2-diacyl-sn-glycerol 3-phosphate) by esterifying an acyl-group to the sn-2 position of the glycerol backbone. Next, magnesium-dependent phosphatidate phosphatase catalyzes the conversion of phosphatidic acid into diacylglycerol. Last, the enzyme diacylglycerol O-acyltransferase synthesizes triacylglycerol from diacylglycerol and a fatty acyl-CoA.

Steps:
1. NADH + Dihydroxyacetone phosphate + Hydrogen Ion => NAD + Glycerol 3-phosphate; enzyme: Glycerol-3-phosphate dehydrogenase [NAD(+)], cytoplasmic (GPD1)
2. Nervonoyl-CoA + Glycerol 3-phosphate => Coenzyme A + LPA(24:1(15Z)/0:0); enzyme: Glycerol-3-phosphate acyltransferase 1, mitochondrial (GPAM)
3. LPA(24:1(15Z)/0:0) + Palmitoleyl-CoA => Coenzyme A + PA(24:1(15Z)/16:1(9Z)); enzyme: 1-acyl-sn-glycerol-3-phosphate acyltransferase alpha (AGPAT1)
4. Water + PA(24:1(15Z)/16:1(9Z)) => DG(24:1(15Z)/16:1(9Z)/0:0) + Phosphate; enzyme: Phosphatidate phosphatase LPIN1 (LPIN1)
5. Docosahexaenoyl-CoA + DG(24:1(15Z)/16:1(9Z)/0:0) => Coenzyme A + TG(24:1(15Z)/16:1(9Z)/22:6(4Z,7Z,10Z,13Z,16Z,19Z)); enzyme: Diacylglycerol O-acyltransferase 1 (DGAT1)

Linked pathways:
Glycolysis via Dihydroxyacetone phosphate

Proteins:
Glycerol-3-phosphate acyltransferase 1, mitochondrial (GPAM, Q9HCL2); Glycerol-3-phosphate dehydrogenase [NAD(+)], cytoplasmic (GPD1, P21695); 1-acyl-sn-glycerol-3-phosphate acyltransferase alpha (AGPAT1, Q99943); Diacylglycerol O-acyltransferase 1 (DGAT1, O75907); Phosphatidate phosphatase LPIN1 (LPIN1, Q14693)

Metabolites:
Coenzyme A; DG(24:1(15Z)/16:1(9Z)/0:0); Dihydroxyacetone phosphate; Docosahexaenoyl-CoA; Glycerol 3-phosphate; Hydrogen Ion; LPA(24:1(15Z)/0:0); NAD; NADH; Nervonoyl-CoA; PA(24:1(15Z)/16:1(9Z)); Palmitoleyl-CoA; Phosphate; TG(24:1(15Z)/16:1(9Z)/22:6(4Z,7Z,10Z,13Z,16Z,19Z)); Water

References:
PMID 18238778, PMID 21873652, PMID 16214399, PMID 8944226, PMID 24549054, PMID 7772607, PMID 14702039, PMID 17974005